One subsystem of Bacteroides_massiliensis_B846dnLKV334 (opencobra/cobratoolbox), a genome-scale metabolic model of Phocaeicola massiliensis: 10 reactions and 15 genes.

1. Alanine dehydrogenase (EC 1.4.1.1)
   H2O + NAD+ + L-alanine <-> H+ + Ammonium + NADH + pyruvate  (cytosol)
   Genes: g.29559.CDS.1495

2. alanine racemase, EC 5.1.1.1
   L-alanine <-> D-alanine  (cytosol)
   Genes: 1121098.3.peg.3240

3. D-alanine--D-alanine ligase (EC 6.3.2.4)
   ATP + 2 D-alanine -> H+ + ADP + phosphate + D-Alanyl-D-alanine  (cytosol)
   Genes: unknown gene

4. argininosuccinate lyase, EC 4.3.2.1
   N(omega)-(L-Arginino)succinate <-> Fumarate + L-argininium(1+)  (cytosol)
   Genes: 1121098.3.peg.3328

5. argininosuccinate synthase, reversible
   ATP + L-aspartate(1-) + L-citrulline <-> H+ + AMP + Diphosphate + N(omega)-(L-Arginino)succinate  (cytosol)
   Genes: 1121098.3.peg.2536

6. asparagine synthase (glutamine-hydrolysing), EC 6.3.5.4
   H2O + ATP + L-glutamine + L-aspartate(1-) -> H+ + L-glutamate(1-) + AMP + Diphosphate + L-asparagine  (cytosol)
   Genes: 1121098.3.peg.1445

7. L-Asparagine amidohydrolase Alanine and aspartate metabolism / Cyanoamino acid metabolism / Nitrogen metabolism EC:3.5.1.1 EC:3.5.1.38
   H2O + L-asparagine -> Ammonium + L-aspartate(1-)  (cytosol)
   Genes: 1121098.3.peg.657 or 1121098.3.peg.964

8. asparagine synthetase, EC 6.3.1.1, 6.3.5.4
   Ammonium + ATP + L-aspartate(1-) -> H+ + AMP + Diphosphate + L-asparagine  (cytosol)
   Genes: 1121098.3.peg.429

9. L-aspartase, EC 4.3.1.1
   L-aspartate(1-) -> Ammonium + Fumarate  (cytosol)
   Genes: 1121098.3.peg.1270 or 1121098.3.peg.1503 or 1121098.3.peg.2224

10. aspartate transaminase, EC 2.6.1.1
   2-Oxoglutarate + L-aspartate(1-) <-> L-glutamate(1-) + Oxaloacetate  (cytosol)
   Genes: 1121098.3.peg.1515 or 1121098.3.peg.198 or 1121098.3.peg.2206 or 1121098.3.peg.326

Subsystem: Alanine and aspartate metabolism